Oscillatoria-nigro-viridis (paromita98/RECONSTRUCTION-OF-GENOME-SCALE-METABOLIC-MODEL): cutin biosynthesis
Organism: an organism or community that the file does not name
47 reactions.

1. Butanoate:CoA ligase (AMP-forming), EC 6.2.1.3
   ATP + CoA + Butyrate => PPi + H+ + AMP + Butyryl-CoA  (cytosol)

2. FACOAL140(ISO), EC 6.2.1.3
   ATP + CoA + fa1 => PPi + AMP + fa1coa  (cytosol)

3. FACOAL150(anteiso), EC 6.2.1.3
   ATP + CoA + fa4 => PPi + AMP + fa4coa  (cytosol)

4. FACOAL150(ISO), EC 6.2.1.3
   ATP + CoA + fa3 => PPi + AMP + fa3coa  (cytosol)

5. FACOAL160(ISO), EC 6.2.1.3
   ATP + CoA + fa6 => PPi + AMP + fa6coa  (cytosol)

6. FACOAL170(anteiso), EC 6.2.1.3
   ATP + CoA + fa12 => PPi + AMP + fa12coa  (cytosol)

7. FACOAL170(ISO), EC 6.2.1.3
   ATP + CoA + fa11 => PPi + AMP + fa11coa  (cytosol)

8. fatty-acid-CoA ligase (decanoate transport via vectoral Co-A coupling), EC 6.2.1.3
   ATP [cytosol] + CoA [cytosol] + H+ [extracellular space] + Decanoate [extracellular space] => PPi [cytosol] + 2 H+ [cytosol] + AMP [cytosol] + Decanoyl-CoA [cytosol]

9. decanoyl-CoA hydrolase, EC 3.1.2.2
   H2O + Decanoyl-CoA => H+ + CoA + Decanoate  (cytosol)

10. fatty-acid--CoA ligase (decanoate), peroxisomal, EC 6.2.1.3
   ATP + CoA + Decanoate => PPi + H+ + AMP + Decanoyl-CoA  (cytosol)

11. fatty-acid-CoA ligase (dodecanoate transport via vectoral Co-A coupling), EC 6.2.1.3
   ATP [cytosol] + CoA [cytosol] + H+ [extracellular space] + ddca [extracellular space] => PPi [cytosol] + 2 H+ [cytosol] + AMP [cytosol] + Lauroyl-CoA [cytosol]

12. lauroyl-CoA hydrolase, EC 3.1.2.2
   H2O + Lauroyl-CoA => H+ + CoA + ddca  (cytosol)

13. acyl-coenzyme A ligase, EC 6.2.1.3
   ATP + CoA + ddca => PPi + H+ + AMP + Lauroyl-CoA  (cytosol)

14. fatty-acid-CoA ligase (tetradecanoate transport via vectoral Co-A coupling), EC 6.2.1.3
   ATP [cytosol] + CoA [cytosol] + H+ [extracellular space] + Myristic acid [extracellular space] => PPi [cytosol] + 2 H+ [cytosol] + AMP [cytosol] + Myristoyl-CoA [cytosol]

15. myristoyl-CoA hydrolase, EC 3.1.2.2
   H2O + Myristoyl-CoA => H+ + CoA + Myristic acid  (cytosol)

16. acyl-coenzyme A ligase, EC 6.2.1.3
   ATP + CoA + Myristic acid => PPi + H+ + AMP + Myristoyl-CoA  (cytosol)

17. fatty-acid-CoA ligase (tetradecenoate transport via vectoral Co-A coupling), EC 6.2.1.3
   ATP [cytosol] + CoA [cytosol] + H+ [extracellular space] + tetradecenoate [extracellular space] => PPi [cytosol] + H+ [cytosol] + AMP [cytosol] + Tetradecenoyl-CoA [cytosol]

18. fatty-acid-CoA ligase (hexadecanoate transport via vectoral Co-A coupling), EC 6.2.1.3
   ATP [cytosol] + CoA [cytosol] + H+ [extracellular space] + Palmitate [extracellular space] => PPi [cytosol] + 2 H+ [cytosol] + AMP [cytosol] + Palmitoyl-CoA [cytosol]

19. Palmitoyl-CoA hydrolase, EC 3.1.2.2
   H2O + Palmitoyl-CoA => H+ + CoA + Palmitate  (cytosol)

20. Palmitate:CoA ligase (AMP-forming), EC 6.2.1.3
   ATP + CoA + Palmitate => PPi + H+ + AMP + Palmitoyl-CoA  (cytosol)

21. fatty-acid-CoA ligase (hexadecenoate transport via vectoral Co-A coupling), EC 6.2.1.3
   ATP [cytosol] + CoA [cytosol] + H+ [extracellular space] + hexadecenoate [extracellular space] => PPi [cytosol] + H+ [cytosol] + AMP [cytosol] + Hexadecenoyl-CoA [cytosol]

22. fatty-acid-CoA ligase (octadecanoate transport via vectoral Co-A coupling), EC 6.2.1.3
   ATP [cytosol] + CoA [cytosol] + H+ [extracellular space] + ocdca [extracellular space] => PPi [cytosol] + 2 H+ [cytosol] + AMP [cytosol] + strcoa [cytosol]

23. Stearoyl-CoA hydrolase, EC 3.1.2.2
   H2O + strcoa => H+ + CoA + ocdca  (cytosol)

24. acyl-coenzyme A ligase, EC 6.2.1.3
   ATP + CoA + ocdca => PPi + H+ + AMP + strcoa  (cytosol)

25. fatty-acid-CoA ligase (octadecenoate transport via vectoral Co-A coupling), EC 6.2.1.3
   ATP [cytosol] + CoA [cytosol] + H+ [extracellular space] + octadecenoate [extracellular space] => PPi [cytosol] + H+ [cytosol] + AMP [cytosol] + Octadecenoyl-CoA [cytosol]

26. fatty-acid-CoA ligase (hexanoate transport via vectoral Co-A coupling), EC 6.2.1.3
   ATP [cytosol] + CoA [cytosol] + H+ [extracellular space] + Hexanoate [extracellular space] => PPi [cytosol] + 2 H+ [cytosol] + AMP [cytosol] + Hexanoyl-CoA [cytosol]

27. fatty-acid-CoA ligase (octanoate transport via vectoral Co-A coupling), EC 6.2.1.3
   ATP [cytosol] + CoA [cytosol] + H+ [extracellular space] + octanoate [extracellular space] => PPi [cytosol] + 2 H+ [cytosol] + AMP [cytosol] + Octanoyl-CoA [cytosol]

28. octanoyl-CoA ligase, EC 6.2.1.3
   ATP + CoA + octanoate => PPi + H+ + AMP + Octanoyl-CoA  (cytosol)

29. fatty-acid--CoA ligase (octadecynoate), EC 6.2.1.3
   ATP + CoA + octadecynoate => PPi + AMP + Octadecynoyl-CoA  (cytosol)

30. fatty-acid--CoA ligase (Iso-C16:1), EC 6.2.1.3
   ATP + CoA + Fatty acid (Iso-C16:1) <=> PPi + H+ + AMP + Iso-C16:1 CoA  (cytosol)

31. fatty-acid--CoA ligase (anteiso-C17:1), EC 6.2.1.3
   ATP + CoA + Fatty acid (Anteiso-C17:1) <=> PPi + H+ + AMP + Anteiso-C17:1 CoA  (cytosol)

32. fatty-acid--CoA ligase (Iso-C17:1), EC 6.2.1.3
   ATP + CoA + Fatty acid (Iso-C17:1) <=> PPi + H+ + AMP + Iso-C17:1 CoA  (cytosol)

33. fatty-acid--CoA ligase (Iso-C14:0), EC 6.2.1.3
   ATP + CoA + fa1 => PPi + AMP + Iso-C14:0 CoA  (cytosol)

34. fatty-acid--CoA ligase (anteiso-C15:0), EC 6.2.1.3
   ATP + CoA + fa4 => PPi + AMP + Anteiso-C15:0 CoA  (cytosol)

35. fatty-acid--CoA ligase (Iso-C15:0), EC 6.2.1.3
   ATP + CoA + fa3 => PPi + AMP + Iso-C15:0 CoA  (cytosol)

36. fatty-acid--CoA ligase (Iso-C16:0), EC 6.2.1.3
   ATP + CoA + fa6 => PPi + AMP + Iso-C16:0 CoA  (cytosol)

37. fatty-acid--CoA ligase (Iso-C17:0), EC 6.2.1.3
   ATP + CoA + fa11 => PPi + AMP + Iso-C17:0 CoA  (cytosol)

38. Icosanoyl-CoA hydrolase, EC 3.1.2.2
   H2O + Icosanoyl-CoA => 2 H+ + CoA + Arachidic acid  (cytosol)

39. Oleoyl-CoA hydrolase, EC 3.1.2.2
   H2O + Oleoyl-CoA => H+ + CoA + Oleate  (cytosol)

40. acyl coa transferase (c18:1(c9)), EC 6.2.1.3
   ATP + CoA + Oleate => PPi + H+ + AMP + cis-octadec-9-enoyl-coa  (cytosol)

41. Linoleoyl-CoA hydrolase, EC 3.1.2.2
   H2O + Linoleoyl-CoA => 2 H+ + CoA + Linoleate  (cytosol)

42. rxn11713, EC 3.1.2.2
   H2O + alpha-Linolenoyl-CoA => 2 H+ + CoA + Linolenate  (cytosol)

43. rxn11714, EC 3.1.2.2
   H2O + (5Z,8Z,11Z,14Z,17Z)-Icosapentaenoyl-CoA => 2 H+ + CoA + Eicosapentaenoic acid  (cytosol)

44. rxn11715, EC 3.1.2.2
   H2O + (4Z,7Z,10Z,13Z,16Z,19Z)-Docosahexaenoyl-CoA => 2 H+ + CoA + Docosahexaenoic acid  (cytosol)

45. rxn11716, EC 3.1.2.2
   H2O + gamma-Linolenoyl-CoA => 2 H+ + CoA + Gamolenic acid  (cytosol)

46. rxn11717, EC 3.1.2.2
   H2O + 8,11,14-Icosatrienoyl-CoA => 2 H+ + CoA + 8,11,14-Icosatrienoate  (cytosol)

47. rxn11718, EC 3.1.2.2
   H2O + Arachidonyl-CoA => 2 H+ + CoA + Arachidonate  (cytosol)